AGORA2 Helicobacter pylori HPAG1: Methionine and cysteine metabolism
Organism: Helicobacter pylori HPAG1
14 reactions and 14 genes.
Reactions are grouped by the subsystem they have in other AGORA2 strains.

reaction | equation | compartment | EC | gene rule | PMID
MCPST: 3-Mercaptopyruvate Sulfurtransferase | hydrogen cyanide + 3-mercaptopyruvate → H+ + Pyruvate + thiocyanate | cytoplasm | 2.8.1.2 | WP_000376950.1 or HPAG1_RS06735 or OW489_RS00610 | -
METSOXR1r: L-methionine-S-oxide reductase, reversible | L-Methionine Sulfoxide + Reduced thioredoxin ⇌ H2O + L-methionine + Oxidized thioredoxin | cytoplasm | 1.8.4.13, 1.8.4.14 | HPAG1_RS01175 | -
METAT: Methionine Adenosyltransferase | ATP + H2O + L-methionine → S-Adenosyl-L-methionine + phosphate + Diphosphate | cytoplasm | 2.5.1.6 | HPAG1_RS01000 | -
AMTH3A3CPT: S-adenosyl-L-methionine:S-adenosyl-L-methionine 3-amino-3-carboxypropyltransferase | 3 S-Adenosyl-L-methionine ⇌ 3 5-Methylthioadenosine + 4 H+ + Nicotianamine | cytoplasm | - | WP_041200034.1 | -
METSr: 5-MethyltetrahydrofolateL-homocysteine S-methyltransferase | 5-Methyltetrahydrofolate + L-homocysteine ⇌ H+ + L-methionine + 5,6,7,8-Tetrahydrofolate | cytoplasm | 2.1.1.13 | WP_000852745.1 | -
CYSS3r: cysteine synthase (Thiosulfate) | O-Acetyl-L-serine + Reduced thioredoxin + thiosulfate(2-) ⇌ Acetate + L-cysteine + H+ + Sulfite + Oxidized thioredoxin | cytoplasm | 2.5.1.47 | WP_041200034.1 | -
CYSDS: Cysteine Desulfhydrase | L-cysteine + H2O → Hydrogen sulfide + Ammonium + Pyruvate | cytoplasm | 4.4.1.1 | HPAG1_RS00570 or WP_001242849.1 | -
CYSS: cysteine synthase | O-Acetyl-L-serine + Hydrogen sulfide → Acetate + L-cysteine + H+ | cytoplasm | 2.5.1.47 | 357544.13.111_8.peg | -
HMR_6515: 3-Mercaptopyruvate:Cyanide Sulfurtransferase | 3-mercaptopyruvate + Sulfite → Pyruvate + thiosulfate(2-) | cytoplasm | 2.8.1.2 | WP_000376950.1 or HPAG1_RS06735 or OW489_RS00610 | -
RHCCE: S-ribosylhomocysteine cleavage enzyme | S-Ribosyl-L-homocysteine → 4,5-dihydroxy-2,3-pentanedione + L-homocysteine | cytoplasm | 4.4.1.21 | WP_000856663.1 or HPAG1_RS00565 | -
CYSTS: Cystathionine Beta-Synthase | L-homocysteine + L-serine → L-cystathionine + H2O | cytoplasm | 4.2.1.22 | 357544.13.111_8.peg | -
CYSTGL: Cystathionine G-Lyase | L-cystathionine + H2O → 2-Oxobutanoate + L-cysteine + Ammonium | cytoplasm | 4.4.1.1 | HPAG1_RS00570 | -
SERATi: Serine acetyltransferase (EC 2.3.1.30) | Acetyl-CoA + L-serine → O-Acetyl-L-serine + CoA | cytoplasm | 2.3.1.30 | 357544.13.1197_1.peg | -
r0060: L-Serine Ammonia-Lyase Ec:4.3.1.17 | L-serine → Ammonium + Pyruvate | cytoplasm | 4.3.1.17 | HPAG1_RS00690 and HPAG1_RS00690 | -